One subsystem of Ec_iJR904 (JFYamagishi/yamagishi-hatakeyama-2023), a genome-scale metabolic model of Escherichia coli str. K-12 substr. MG1655: 8 reactions and 10 genes.

reaction | equation | compartment | EC | gene rule | PMID
Sulfate adenyltransferase | ATP + GTP + H2O + Sulfate => Adenosine 5 phosphosulfate + GDP + Phosphate + Diphosphate | cytosol | 2.7.7.4 | cysN [b2751] and cysD [b2752] | -
adenylyl sulfate kinase | Adenosine 5 phosphosulfate + ATP => ADP + H + 3 Phosphoadenylyl sulfate | cytosol | 2.7.1.25 | cysC [b2750] | -
phosphoadenylyl sulfate reductase thioredoxin | 3 Phosphoadenylyl sulfate + Reduced thioredoxin => 2 H + Adenosine 3 5 bisphosphate + Sulfite + Oxidized thioredoxin | cytosol | 1.8.4.8 | cysH [b2762] | -
3 5 bisphosphate nucleotidase | H2O + Adenosine 3 5 bisphosphate => AMP + Phosphate | cytosol | 3.1.3.7 | - | -
sulfite reductase NADPH2 | 3 H2O + Hydrogen sulfide + 3 NADP+ <=> 5 H + 3 Nicotinamide adenine dinucleotide phosphate reduced + Sulfite | cytosol | 1.8.2.2 | cysI [b2763] and cysJ [b2764] | -
serine O acetyltransferase | Acetyl CoA + L Serine <=> O Acetyl L serine + CoA | cytosol | 2.3.1.30 | cysE [b3607] | -
cysteine synthase | O Acetyl L serine + Hydrogen sulfide => Acetate + L Cysteine + H | cytosol | 2.5.1.47, 2.5.1.65 | cysK [b2414] or cysM [b2421] | -
Cysteine Desulfhydrase | L Cysteine + H2O => Hydrogen sulfide + Ammonium + Pyruvate | cytosol | 4.1.99.1 | tnaA [b3708] | -

Genes: cysC, tnaA, cysK, cysM, cysH, cysN, cysD, cysE, cysI, cysJ

Subsystem: Cysteine Metabolism